Path2Models BMID000000142338: Butirosin and neomycin biosynthesis
Organism: Escherichia coli (strain B / BL21-DE3)
3 reactions and 5 genes.
The model assigns no subsystems; reactions are grouped by the KEGG pathway of their KEGG reaction, so a group may be only a fragment of its pathway. Arrows are two-way because the pipeline did not curate directions.

reaction | equation | compartment | EC | gene rule | PMID
ATP:D-glucose 6-phosphotransferase | H(+) + beta-D-glucose 6-phosphate(2-) + ADP <=> ATP + D-glucopyranose | intracellular | 2.7.1.1, 2.7.1.2 | ECD_02298 | -
FMNH2:NADP+ oxidoreductase | 2 H(+) + flavin mononucleotide + NADPH <=> FMNH2 + NADP(+) | intracellular | 1.5.1.-, 1.5.1.29, 1.5.1.38, 1.5.1.39 | ECD_00941 or ECD_03735 or MetaCyc_GIYE_972_MONOMER or MetaCyc_GIYE_3766_MONOMER | -
FMNH2:NAD+ oxidoreductase | 2 H(+) + NADH(2-) + flavin mononucleotide <=> FMNH2 + NAD(+) | intracellular | 1.5.1.-, 1.5.1.29, 1.5.1.39, 1.5.1.41, 1.5.1.42 | ECD_03735 or ECD_00941 | -

Genes: ECD_02298, ECD_00941, ECD_03735, MetaCyc_GIYE_972_MONOMER, MetaCyc_GIYE_3766_MONOMER